A KEGG organism pathway
Organism: Vibrio sp. sp1 (Prokaryotes > Bacteria > other Gammaproteobacteria > Vibrio)
The steps and any description are KEGG's general ones. This genome's genes are matched to them by orthology.

Genes:
- rppH (H9L11_09410): (GenBank) RNA pyrophosphohydrolase [K08311; EC 3.6.1.-]
- rne (H9L11_01515): (GenBank) ribonuclease E [K08300; EC 3.1.26.12]
- rhlB (H9L11_06380): (GenBank) ATP-dependent RNA helicase RhlB [K03732; EC 5.6.2.7]
- eno (H9L11_03955): (GenBank) phosphopyruvate hydratase [K01689; EC 4.2.1.11]
- pnp (H9L11_03330): (GenBank) polyribonucleotide nucleotidyltransferase [K00962; EC 2.7.7.8]
- H9L11_11535: DEAD/DEAH box helicase [K11927; EC 5.6.2.7]
- H9L11_19790: DEAD/DEAH box helicase [K11927; EC 5.6.2.7]
- H9L11_19835: DEAD/DEAH box helicase [K11927; EC 5.6.2.7]
- H9L11_21325: DEAD/DEAH box helicase [K11927; EC 5.6.2.7]
- H9L11_23405: DEAD/DEAH box helicase [K11927; EC 5.6.2.7]
- rnr (H9L11_05260): (GenBank) ribonuclease R [K12573; EC 3.1.13.1]
- H9L11_19900: DEAD/DEAH box helicase [K05592; EC 5.6.2.7]
- H9L11_02875: RecQ family ATP-dependent DNA helicase [K03654; EC 5.6.2.4]
- recQ (H9L11_06405): (GenBank) ATP-dependent DNA helicase RecQ [K03654; EC 5.6.2.4]
- rho (H9L11_06370): (GenBank) transcription termination factor Rho [K03628]
- pfkA (H9L11_05530): (GenBank) 6-phosphofructokinase [K00850; EC 2.7.1.11]
- dnaK (H9L11_10280): (GenBank) molecular chaperone DnaK [K04043]
- groL (H9L11_05515): (GenBank) chaperonin GroEL [K04077; EC 5.6.1.7]
- groL (H9L11_15850): (GenBank) chaperonin GroEL [K04077; EC 5.6.1.7]
- hfq (H9L11_05305): (GenBank) RNA chaperone Hfq [K03666]
- ppk1 (H9L11_09695): (GenBank) polyphosphate kinase 1 [K00937; EC 2.7.4.1]
- ppk2 (H9L11_09720): (GenBank) polyphosphate kinase 2 [K22468; EC 2.7.4.34]
- pcnB (H9L11_03585): (GenBank) polynucleotide adenylyltransferase PcnB [K00970; EC 2.7.7.19]

Name of this pathway: RNA degradation - Vibrio sp. sp1
KEGG pathway vip03018
Class: Genetic Information Processing > Folding, sorting and degradation

The correct processing, quality control and turnover of cellular RNA molecules are critical to many aspects in the expression of genetic information. In eukaryotes, two major pathways of mRNA decay exist and both pathways are initiated by poly(A) shortening of the mRNA. In the 5' to 3' pathway, this is followed by decapping which then permits the 5' to 3' exonucleolytic degradation of transcripts. In the 3' to 5' pathway, the exosome, a large multisubunit complex, plays a key role. The exosome exists in archaeal cells, too. In bacteria, endoribonuclease E, a key enzyme involved in RNA decay and processing, organizes a protein complex called degradosome. RNase E or R interacts with the phosphate-dependent exoribonuclease polynucleotide phosphorylase, DEAD-box helicases, and additional factors in the RNA-degrading complex.
